One subsystem of iRS1597 (opencobra/m_model_collection), a genome-scale metabolic model of Arabidopsis thaliana: 15 reactions and 26 genes.
The model file names no subsystems; reactions are grouped by the subsystem or pathway that their identifiers have in BiGG, VMH, KEGG or MetaCyc, so a group may be only a fragment of its pathway.

1. Tetrahydrofolate:L-glutamate gamma-ligase (ADP-forming)
   Orthophosphate + ADP + Tetrahydrofolyl-[Glu](2) <-> ATP + Tetrahydrofolate + L-Glutamate  (cytoplasm)
   Genes: GLA1 [AT5G41480]

2. chorismate:L-glutamine aminotransferase
   4-Amino-4-deoxychorismate + L-Glutamate -> Chorismate + L-Glutamine  (cytoplasm)
   Genes: emb1997 [AT2G28880]

3. 7,8-dihydropteroate:L-glutamate ligase (ADP-forming)
   Orthophosphate + ADP + Dihydrofolate -> ATP + L-Glutamate + Dihydropteroate  (cytoplasm)

4. 2-amino-4-hydroxy-6-hydroxymethyl-7,8-dihydropteridine-diphosphate:4-aminobenzoate 2-amino-4-hydroxydihydropteridine-6-methenyltransferase
   Diphosphate + Dihydropteroate <-> 2-Amino-7,8-dihydro-4-hydroxy-6-(diphosphooxymethyl)pteridine + 4-Aminobenzoate  (cytoplasm)
   Genes: AT4G30000

5. 2-amino-4-hydroxy-6-hydroxymethyl-7,8-dihydropteridine:4-aminobenzoate 2-amino-4-hydroxydihydropteridine-6-methenyltransferase
   2-Amino-4-hydroxy-6-hydroxymethyl-7,8-dihydropteridine + 4-Aminobenzoate -> H2O + Dihydropteroate  (cytoplasm)

6. 4-amino-4-deoxychorismate pyruvate-lyase
   Pyruvate + 4-Aminobenzoate + H+ -> 4-Amino-4-deoxychorismate  (cytoplasm)
   Genes: ADCL [AT5G57850]

7. R04242_c
   3 Tetrahydrofolyl-[Glu](n) + 2 H+ -> 3 Tetrahydrofolate + Poly-L-glutamate  (cytoplasm)
   Genes: GGH3 [AT1G78670] or GGH2 [AT1G78680]

8. 2,5-Diaminopyrimidine nucleoside triphosphate mutase
   2,5-Diamino-6-(5'-triphosphoryl-3',4'-trihydroxy-2'-oxopentyl)- -> 2,5-Diaminopyrimidine nucleoside triphosphate  (cytoplasm)
   Genes: AT3G07270

9. formamidopyrimidine nucleoside triphosphate amidohydrolase
   Formate + 2 H+ + 2,5-Diaminopyrimidine nucleoside triphosphate -> Formamidopyrimidine nucleoside triphosphate + H2O  (cytoplasm)
   Genes: AT3G07270

10. GTP 8,9-hydrolase
   Formamidopyrimidine nucleoside triphosphate -> H2O + GTP + H+  (cytoplasm)
   Genes: AT3G07270

11. 2-Amino-4-hydroxy-6-(erythro-1,2,3-trihydroxypropyl)
   2,5-Diamino-6-(5'-triphosphoryl-3',4'-trihydroxy-2'-oxopentyl)- -> H2O + 2-Amino-4-hydroxy-6-(erythro-1,2,3-trihydroxypropyl)dihydropteridine  (cytoplasm)
   Genes: AT3G07270

12. Dihydroneopterin triphosphate pyrophosphatase
   H2O + 2-Amino-4-hydroxy-6-(erythro-1,2,3-trihydroxypropyl)dihydropteridine -> Dihydroneopterin phosphate + Diphosphate + H+  (cytoplasm)
   Genes: UVH6 [AT1G03190] or (emb2411 [AT1G08840] and AT1G27880) or (RECQ4A [AT1G10930] and emb1507 [AT1G20960] and AT2G01440 and LOS4 [AT3G53110] and XPB2 [AT5G41360]) or RECQL2 [AT1G31360] or FANCM [AT1G35530] or emb1688 [AT1G67440] or AT1G79890 or CHR5 [AT2G13370] or AT2G33730 or RAD54 [AT3G19210] or AT5G51280 or AT5G61140 or AT5G67630

13. Dihydroneopterin monophosphate dephosphorylase
   Dihydroneopterin phosphate + H2O -> 2-Amino-4-hydroxy-6-(D-erythro-1,2,3-trihydroxypropyl)-7,8- + Orthophosphate  (cytoplasm)
   Genes: UVH6 [AT1G03190] or (emb2411 [AT1G08840] and AT1G27880) or (RECQ4A [AT1G10930] and emb1507 [AT1G20960] and AT2G01440 and LOS4 [AT3G53110] and XPB2 [AT5G41360]) or RECQL2 [AT1G31360] or FANCM [AT1G35530] or emb1688 [AT1G67440] or AT1G79890 or CHR5 [AT2G13370] or AT2G33730 or RAD54 [AT3G19210] or AT5G51280 or AT5G61140 or AT5G67630

14. 2-amino-4-hydroxy-6-(D-erythro-1,2,3-trihydroxypropyl)-7,8-dihydropteridine glycolaldehyde-lyase
   2-Amino-4-hydroxy-6-(D-erythro-1,2,3-trihydroxypropyl)-7,8- -> 2-Amino-4-hydroxy-6-hydroxymethyl-7,8-dihydropteridine + Glycolaldehyde  (cytoplasm)
   Genes: FOLB1 [AT3G11750]

15. ATP:2-amino-4-hydroxy-6-hydroxymethyl-7,8-dihydropteridine
   2-Amino-4-hydroxy-6-hydroxymethyl-7,8-dihydropteridine + ATP -> 2-Amino-7,8-dihydro-4-hydroxy-6-(diphosphooxymethyl)pteridine + AMP + 2 H+  (cytoplasm)
   Genes: AT4G30000

Subsystem: Folate biosynthesis